Mus musculus (SchroederLabWSU/ecMMU1868-TPS): Miscellaneous (part 1 of 2)
Organism: Mus musculus
409 reactions and 121 genes.

reaction | equation | compartment | EC | gene rule | PMID
Catalase A  peroxisomal | 2 Hydrogen Peroxide => 2 H2O + Oxygen | peroxisome | 1.11.1.21, 1.11.1.6 | Cat | -
Decaprenyl synthase | Farnesyl Diphosphate + 7 Isopentenyl Diphosphate => All Trans Decaprenyl Diphosphate + 7 Diphosphate | cytoplasm | 2.5.1.91 | - | -
HCO3 equilibration reaction | CO2 + H2O => H+ + Bicarbonate | cytoplasm | 4.2.1.1 | Ca3 | -
HCO3 equilibration reaction (reversible) | H+ + Bicarbonate => CO2 + H2O | cytoplasm | 4.2.1.1 | Ca3 | -
HCO3 equilibration reaction (reversible) | H+ + Bicarbonate => CO2 + H2O | cytoplasm | 4.2.1.1 | Ca6 | -
HCO3 equilibration reaction (reversible) | H+ + Bicarbonate => CO2 + H2O | cytoplasm | 4.2.1.1 | Ca12 | -
HCO3 equilibration reaction (reversible) | H+ + Bicarbonate => CO2 + H2O | cytoplasm | 4.2.1.1 | Ca13 | -
HCO3 equilibration reaction (reversible) | H+ + Bicarbonate => CO2 + H2O | cytoplasm | 4.2.1.1 | Ca4 | -
HCO3 equilibration reaction (reversible) | H+ + Bicarbonate => CO2 + H2O | cytoplasm | 4.2.1.1 | Ca7 | -
HCO3 equilibration reaction (reversible) | H+ + Bicarbonate => CO2 + H2O | cytoplasm | 4.2.1.1 | Ca14 | -
HCO3 equilibration reaction (reversible) | H+ + Bicarbonate => CO2 + H2O | cytoplasm | 4.2.1.1 | Ca1 | -
HCO3 equilibration reaction (reversible) | H+ + Bicarbonate => CO2 + H2O | cytoplasm | 4.2.1.1 | Ca9 | -
HCO3 equilibration reaction (reversible) | H+ + Bicarbonate => CO2 + H2O | cytoplasm | 4.2.1.1 | Ca2 | -
HCO3 equilibration reaction | CO2 + H2O => H+ + Bicarbonate | cytoplasm | 4.2.1.1 | Ca6 | -
HCO3 equilibration reaction | CO2 + H2O => H+ + Bicarbonate | cytoplasm | 4.2.1.1 | Ca12 | -
HCO3 equilibration reaction | CO2 + H2O => H+ + Bicarbonate | cytoplasm | 4.2.1.1 | Ca13 | -
HCO3 equilibration reaction | CO2 + H2O => H+ + Bicarbonate | cytoplasm | 4.2.1.1 | Ca4 | -
HCO3 equilibration reaction | CO2 + H2O => H+ + Bicarbonate | cytoplasm | 4.2.1.1 | Ca7 | -
HCO3 equilibration reaction | CO2 + H2O => H+ + Bicarbonate | cytoplasm | 4.2.1.1 | Ca14 | -
HCO3 equilibration reaction | CO2 + H2O => H+ + Bicarbonate | cytoplasm | 4.2.1.1 | Ca1 | -
HCO3 equilibration reaction | CO2 + H2O => H+ + Bicarbonate | cytoplasm | 4.2.1.1 | Ca9 | -
HCO3 equilibration reaction | CO2 + H2O => H+ + Bicarbonate | cytoplasm | 4.2.1.1 | Ca2 | -
HCO3 equilibration reaction, extracellular | CO2 + H2O => H+ + Bicarbonate | extracellular | 4.2.1.1 | Ca12 | -
HCO3 equilibration reaction, extracellular (reversible) | H+ + Bicarbonate => CO2 + H2O | extracellular | 4.2.1.1 | Ca12 | -
HCO3 equilibration reaction, extracellular (reversible) | H+ + Bicarbonate => CO2 + H2O | extracellular | 4.2.1.1 | Ca13 | -
HCO3 equilibration reaction, extracellular (reversible) | H+ + Bicarbonate => CO2 + H2O | extracellular | 4.2.1.1 | Ca2 | -
HCO3 equilibration reaction, extracellular (reversible) | H+ + Bicarbonate => CO2 + H2O | extracellular | 4.2.1.1 | Ca9 | -
HCO3 equilibration reaction, extracellular (reversible) | H+ + Bicarbonate => CO2 + H2O | extracellular | 4.2.1.1 | Ca14 | -
HCO3 equilibration reaction, extracellular (reversible) | H+ + Bicarbonate => CO2 + H2O | extracellular | 4.2.1.1 | Ca6 | -
HCO3 equilibration reaction, extracellular (reversible) | H+ + Bicarbonate => CO2 + H2O | extracellular | 4.2.1.1 | Ca1 | -
HCO3 equilibration reaction, extracellular (reversible) | H+ + Bicarbonate => CO2 + H2O | extracellular | 4.2.1.1 | Ca4 | -
HCO3 equilibration reaction, extracellular (reversible) | H+ + Bicarbonate => CO2 + H2O | extracellular | 4.2.1.1 | Ca7 | -
HCO3 equilibration reaction, extracellular (reversible) | H+ + Bicarbonate => CO2 + H2O | extracellular | 4.2.1.1 | Ca8 | -
HCO3 equilibration reaction, extracellular | CO2 + H2O => H+ + Bicarbonate | extracellular | 4.2.1.1 | Ca13 | -
HCO3 equilibration reaction, extracellular | CO2 + H2O => H+ + Bicarbonate | extracellular | 4.2.1.1 | Ca2 | -
HCO3 equilibration reaction, extracellular | CO2 + H2O => H+ + Bicarbonate | extracellular | 4.2.1.1 | Ca9 | -
HCO3 equilibration reaction, extracellular | CO2 + H2O => H+ + Bicarbonate | extracellular | 4.2.1.1 | Ca14 | -
HCO3 equilibration reaction, extracellular | CO2 + H2O => H+ + Bicarbonate | extracellular | 4.2.1.1 | Ca6 | -
HCO3 equilibration reaction, extracellular | CO2 + H2O => H+ + Bicarbonate | extracellular | 4.2.1.1 | Ca1 | -
HCO3 equilibration reaction, extracellular | CO2 + H2O => H+ + Bicarbonate | extracellular | 4.2.1.1 | Ca4 | -
HCO3 equilibration reaction, extracellular | CO2 + H2O => H+ + Bicarbonate | extracellular | 4.2.1.1 | Ca7 | -
HCO3 equilibration reaction, extracellular | CO2 + H2O => H+ + Bicarbonate | extracellular | 4.2.1.1 | Ca8 | -
HCO3 equilibration reaction | CO2 + H2O => H+ + Bicarbonate | mitochondrion | 4.2.1.1 | Ca5a | -
HCO3 equilibration reaction | CO2 + H2O => H+ + Bicarbonate | mitochondrion | 4.2.1.1 | Ca5b | -
HMR 5409 | Carbonic Acid => H+ + Bicarbonate | extracellular | - | - | -
Carboxylesterase | Cocaine + H2O => Benzoate + Ecgoninium Methyl Ester + H+ | cytoplasm | - | Ces5a | -
Carboxylesterase | Cocaine + H2O => Benzoate + Ecgoninium Methyl Ester + H+ | cytoplasm | - | Ces3b | -
Carboxylesterase | Cocaine + H2O => Benzoate + Ecgoninium Methyl Ester + H+ | cytoplasm | - | Ces3a | -
Carboxylesterase | Cocaine + H2O => Benzoate + Ecgoninium Methyl Ester + H+ | cytoplasm | - | Ces2h | -
Carboxylesterase | Cocaine + H2O => Benzoate + Ecgoninium Methyl Ester + H+ | cytoplasm | - | Ces1d | -
HMR 9561 | Retinyl Palmitate + H2O => H+ + Hexadecanoate (N-C16:0) + Retinol | extracellular | - | Clps | -
Oxaloacetate decarboxylase | H+ + Oxaloacetate => CO2 + Pyruvate | cytoplasm | 1.1.1.38, 1.1.1.40, 4.1.1.3 | - | -
P-Cresol Sulfate Formation from P-Cresol | 3'-Phosphoadenylyl Sulfate + P-Cresol => Adenosine 3,5-Bismonophosphate + P-Cresol Sulfate | cytoplasm | - | Sult1a1 | -
Inorganic triphosphatase | H2O + Triphosphate => H+ + Orthophosphate + Diphosphate | cytoplasm | 3.6.1.25 | - | -
Inorganic diphosphatase, endoplasmic reticulum | H2O + Diphosphate => H+ + 2 Orthophosphate | endoplasmic_reticulum | 3.6.1.1 | G6pc1 | -
Inorganic diphosphatase, endoplasmic reticulum | H2O + Diphosphate => H+ + 2 Orthophosphate | endoplasmic_reticulum | 3.6.1.1 | G6pc3 | -
Inorganic diphosphatase, endoplasmic reticulum | H2O + Diphosphate => H+ + 2 Orthophosphate | endoplasmic_reticulum | 3.6.1.1 | G6pc2 | -
Inorganic diphosphatase, nuclear | H2O + Diphosphate => H+ + 2 Orthophosphate | nucleus | 3.6.1.1 | - | -
Peroxidase (multiple substrates) | Hydrogen Peroxide + Methanol => Formaldehyde + 2 H2O | lysosome | 1.11.1.21, 1.11.1.6, 1.11.1.7 | Mpo | -
galactan galactohydrolase | Galactan monomer 1, n-2 + H2O => D-Galactose + Galactan monomer 2, n-2 | extracellular | 3.2.1.23 | Glb1 | -
Galactosylglycerol galactohydrolase Galactose metabolism EC:3.2.1.22 EC:3.2.1.23 (reversible) | D-Galactose + Glycerol => Galactosylglycerol + H2O | extracellular | 3.2.1.22 | Gla | -
Galactosylglycerol galactohydrolase Galactose metabolism EC:3.2.1.22 EC:3.2.1.23 | Galactosylglycerol + H2O => D-Galactose + Glycerol | extracellular | 3.2.1.22 | Gla | -
Peroxidase | 2 Cyanosulfurous Acid Anion + 3 Hydrogen Peroxide => 2 Cyanate + 2 H2O + 6 H+ + 2 Sulfite | extracellular | - | Lpo | -
R group phosphotase 1 | 0.0001 Total fatty acid + ATP + CoA => R Total Coenzyme A + AMP + Diphosphate | cytoplasm | - | - | -
R group phosphotase 2 | R Total 2 Position + ATP + CoA => R Total 2 Coenzyme A + AMP + Diphosphate | cytoplasm | - | - | -
R group phosphotase 3 | R Total 3 Position + ATP + CoA => R Total 3 Coenzyme A + AMP + Diphosphate | cytoplasm | - | - | -
Thioredoxin (ubiquinone 10) reductase (NADPH) | H+ + NADPH + Ubiquinone-10 => NADP+ + Ubiquinol-10 | cytoplasm | - | Txnrd1 | -
Thioredoxin (ubiquinone 10) reductase (NADH) | H+ + NADH + Ubiquinone-10 => NAD+ + Ubiquinol-10 | cytoplasm | - | Txnrd1 | -
Fe(II):oxygen oxidoreductase Porphyrin and chlorophyll metabolism EC:1.16.3.1 | 4 Iron (Fe2+) + 4 H+ + Oxygen => 4 Iron (Fe3+) + 2 H2O | extracellular | 1.16.3.1 | Cp | -
Fe(II):oxygen oxidoreductase Porphyrin and chlorophyll metabolism EC:1.16.3.1 | 4 Iron (Fe2+) + 4 H+ + Oxygen => 4 Iron (Fe3+) + 2 H2O | extracellular | 1.16.3.1 | Ftl1 and Fth1 and Cp | -
Fe(II):oxygen oxidoreductase Porphyrin and chlorophyll metabolism EC:1.16.3.1 | 4 Iron (Fe2+) + 4 H+ + Oxygen => 4 Iron (Fe3+) + 2 H2O | extracellular | 1.16.3.1 | Ftmt | -
Acetate:CoA ligase (AMP-forming) Pyruvate metabolism EC:6.2.1.1 | Acetate + ATP + H+ => Acetyl Adenylate + Diphosphate | cytoplasm | 6.2.1.1 | Acss2 | -
Acetyl adenylate:CoA ligase (AMP-forming) Pyruvate metabolism EC:6.2.1.1 | Acetyl Adenylate + CoA => Acetyl Coenzyme A + AMP + H+ | cytoplasm | 6.2.1.1 | Acss2 | -
Acetyl adenylate:CoA ligase (AMP-forming) Pyruvate metabolism EC:6.2.1.1 | Acetyl Adenylate + CoA => Acetyl Coenzyme A + AMP + H+ | cytoplasm | 6.2.1.1 | Acss1 | -
Acetate:CoA ligase (AMP-forming) Pyruvate metabolism EC:6.2.1.1 | Acetate + ATP + H+ => Acetyl Adenylate + Diphosphate | cytoplasm | 6.2.1.1 | Acss1 | -
Glycerol:NADP+ oxidoreductase Glycerolipid metabolism EC:1.1.1.72 EC:1.1.1.2 | Glycerol + NADP+ => D-Glyceraldehyde + H+ + NADPH | mitochondrion | 1.1.1.2, 1.1.1.21, 1.1.1.372, 1.1.1.72 | Akr1b1 | -
D-Glyceraldehyde:NAD+ oxidoreductase Glycerolipid metabolism EC:1.2.1.3 | D-Glyceraldehyde + H2O + NAD+ => D-Glycerate + 2 H+ + NADH | mitochondrion | 1.2.1.3 | Aldh3a2 | -
ATP:(R)-glycerate 3-phosphotransferase Glycine, serine and threonine metabolism EC:2.7.1.31 | ATP + D-Glycerate => 3-Phospho-D-Glycerate + ADP + H+ | mitochondrion | 2.7.1.31 | Glyctk | -
D-Glyceraldehyde:NAD+ oxidoreductase Glycerolipid metabolism EC:1.2.1.3 | D-Glyceraldehyde + H2O + NAD+ => D-Glycerate + 2 H+ + NADH | mitochondrion | 1.2.1.3 | Aldh2 | -
D-Glyceraldehyde:NAD+ oxidoreductase Glycerolipid metabolism EC:1.2.1.3 | D-Glyceraldehyde + H2O + NAD+ => D-Glycerate + 2 H+ + NADH | mitochondrion | 1.2.1.3 | Aldh1b1 | -
D-Glyceraldehyde:NAD+ oxidoreductase Glycerolipid metabolism EC:1.2.1.3 | D-Glyceraldehyde + H2O + NAD+ => D-Glycerate + 2 H+ + NADH | mitochondrion | 1.2.1.3 | Aldh9a1 | -
D-Glyceraldehyde:NAD+ oxidoreductase Glycerolipid metabolism EC:1.2.1.3 | D-Glyceraldehyde + H2O + NAD+ => D-Glycerate + 2 H+ + NADH | mitochondrion | 1.2.1.3 | Aldh7a1 | -
Glycerol:NADP+ oxidoreductase Glycerolipid metabolism EC:1.1.1.72 EC:1.1.1.2 | Glycerol + NADP+ => D-Glyceraldehyde + H+ + NADPH | mitochondrion | 1.1.1.2, 1.1.1.21, 1.1.1.372, 1.1.1.72 | Akr1a1 | -
Propanoate:CoA ligase (AMP-forming) Propanoate metabolism EC:6.2.1.1 EC:6.2.1.17 | ATP + H+ + Propionate => Propinol Adenylate + Diphosphate | cytoplasm | - | Acss3 | -
Propinol Adenylate:Coa Ligase (AMP-Forming) Ec:6.2.1.17 Ec:6.2.1.1 | Propinol Adenylate + CoA => AMP + H+ + Propanoyl Coenzyme A | cytoplasm | - | Acss3 | -
Propinol Adenylate:Coa Ligase (AMP-Forming) Ec:6.2.1.17 Ec:6.2.1.1 | Propinol Adenylate + CoA => AMP + H+ + Propanoyl Coenzyme A | cytoplasm | - | Acss2 | -
Propinol Adenylate:Coa Ligase (AMP-Forming) Ec:6.2.1.17 Ec:6.2.1.1 | Propinol Adenylate + CoA => AMP + H+ + Propanoyl Coenzyme A | cytoplasm | - | Acss1 | -
Propanoate:CoA ligase (AMP-forming) Propanoate metabolism EC:6.2.1.1 EC:6.2.1.17 | ATP + H+ + Propionate => Propinol Adenylate + Diphosphate | cytoplasm | - | Acss2 | -
Propanoate:CoA ligase (AMP-forming) Propanoate metabolism EC:6.2.1.1 EC:6.2.1.17 | ATP + H+ + Propionate => Propinol Adenylate + Diphosphate | cytoplasm | - | Acss1 | -
Propanoate:CoA ligase (AMP-forming) Propanoate metabolism EC:6.2.1.1 EC:6.2.1.17 | ATP + H+ + Propionate => Propinol Adenylate + Diphosphate | mitochondrion | - | Acss3 | -
Propinol Adenylate:Coa Ligase (AMP-Forming) | Propinol Adenylate + CoA => AMP + H+ + Propanoyl Coenzyme A | mitochondrion | - | Acss3 | -
Propinol Adenylate:Coa Ligase (AMP-Forming) | Propinol Adenylate + CoA => AMP + H+ + Propanoyl Coenzyme A | mitochondrion | - | Acss2 | -
Propinol Adenylate:Coa Ligase (AMP-Forming) | Propinol Adenylate + CoA => AMP + H+ + Propanoyl Coenzyme A | mitochondrion | - | Acss1 | -
Propanoate:CoA ligase (AMP-forming) Propanoate metabolism EC:6.2.1.1 EC:6.2.1.17 | ATP + H+ + Propionate => Propinol Adenylate + Diphosphate | mitochondrion | - | Acss2 | -
Propanoate:CoA ligase (AMP-forming) Propanoate metabolism EC:6.2.1.1 EC:6.2.1.17 | ATP + H+ + Propionate => Propinol Adenylate + Diphosphate | mitochondrion | - | Acss1 | -
Lactose 6-phosphate galactohydrolase Galactose metabolism EC:3.2.1.23 | Lactose-6P + H2O => Lactose + Orthophosphate | extracellular | - | Glb1 | -
Pyruvate:[dihydrolipoyllysine-residue acetyltransferase]-lipoyllysine 2-oxidoreductase (decarboxylating, acceptor-acetylating) EC:1.2.4.1 | H+ + Lipoamide + Pyruvate => S-Acetyldihydrolipoamide + CO2 | mitochondrion | 1.2.4.1 | Pdha1 and Pdhb | -
Acetyl-CoA:enzyme N6-(dihydrolipoyl)lysine S-acetyltransferase Glycolysis / Gluconeogenesis / Alanine and aspartate metabolism / Pyruvate metabolism EC:2.3.1.12 | S-Acetyldihydrolipoamide + CoA => Acetyl Coenzyme A + Dihydrolipoamide | mitochondrion | 2.3.1.12, 2.3.1.168 | Dlat | -
Pyruvate:[dihydrolipoyllysine-residue acetyltransferase]-lipoyllysine 2-oxidoreductase (decarboxylating, acceptor-acetylating) EC:1.2.4.1 | H+ + Lipoamide + Pyruvate => S-Acetyldihydrolipoamide + CO2 | mitochondrion | 1.2.4.1 | Pdha2 | -
3-methyl-2-oxobutanoate:[dihydrolipoyllysine-residue (2-methylpropanoyl)transferase] lipoyllysine 2-oxidoreductase (decarboxylating, acceptor-2-methylpropanoylating) EC:1.2.4.4 | 3-Methyl-2-Oxobutanoate + H+ + Lipoamide => S-(2-Methylpropanoyl)-Dihydrolipoamide + CO2 | mitochondrion | 1.2.4.4 | Bckdha and Bckdhb and Tmem91 | -
4-methyl-2-oxopentanoate:[dihydrolipoyllysine-residue (2-methylpropanoyl)transferase] lipoyllysine 2-oxidoreductase (decarboxylating, acceptor-2-methylpropanoylating) EC:1.2.4.4 | 4-Methyl-2-Oxopentanoate + H+ + Lipoamide => S-(3-Methylbutanoyl)-Dihydrolipoamide + CO2 | mitochondrion | 1.2.4.4 | Bckdha and Bckdhb and Tmem91 | -
3-methylbutanoyl-CoA:enzyme N6-(dihydrolipoyl)lysine S-(3-methylbutanoyl)transferase Valine, leucine and isoleucine degradation EC:2.3.1.168 | S-(3-Methylbutanoyl)-Dihydrolipoamide + CoA => Dihydrolipoamide + Isovaleryl Coenzyme A | mitochondrion | 2.3.1.168 | Dbt | -
Isomaltose 6-Alpha-D-Glucanohydrolase | H2O + Isomaltose, Brachiose => 2 D-Glucose | extracellular | - | Sis | - Closed in the default model.
2-Oxoadipate:lipoamde 2-oxidoreductase(decarboxylating and acceptor-succinylating) Lysine degradation EC:1.2.4.2 | 2-Oxoadipate + H+ + Lipoamide => S-Glutaryldihydrolipoamide + CO2 | mitochondrion | 1.2.4.2 | Ogdh | -
Glutaryl-CoA:dihydrolipoamide S-succinyltransferase Lysine degradation EC:2.3.1.61 | S-Glutaryldihydrolipoamide + CoA => Dihydrolipoamide + Glutaryl Coenzyme A | mitochondrion | 2.3.1.61 | Dlst | -
Phenylacetaldehyde:NAD+ oxidoreductase Phenylalanine metabolism / Styrene degradation EC:1.2.1.5 EC:1.2.1.39 | H2O + NAD+ + Phenylacetaldehyde => 2 H+ + NADH + Phenylacetate | mitochondrion | 1.2.1.39, 1.2.1.5 | Aldh3b1 | -
Phenylacetaldehyde:NAD+ oxidoreductase Phenylalanine metabolism / Styrene degradation EC:1.2.1.5 EC:1.2.1.39 | H2O + NAD+ + Phenylacetaldehyde => 2 H+ + NADH + Phenylacetate | mitochondrion | 1.2.1.39, 1.2.1.5 | Aldh3a1 | -
Phenylacetaldehyde:NAD+ oxidoreductase Phenylalanine metabolism / Styrene degradation EC:1.2.1.5 EC:1.2.1.39 | H2O + NAD+ + Phenylacetaldehyde => 2 H+ + NADH + Phenylacetate | mitochondrion | 1.2.1.39, 1.2.1.5 | Aldh3b3 | -
Phenylacetaldehyde:NAD+ oxidoreductase Phenylalanine metabolism / Styrene degradation EC:1.2.1.5 EC:1.2.1.39 | H2O + NAD+ + Phenylacetaldehyde => 2 H+ + NADH + Phenylacetate | mitochondrion | 1.2.1.39, 1.2.1.5 | Aldh3b2 | -
Phenylacetaldehyde:NAD+ oxidoreductase Phenylalanine metabolism / Styrene degradation EC:1.2.1.5 EC:1.2.1.39 | H2O + NAD+ + Phenylacetaldehyde => 2 H+ + NADH + Phenylacetate | mitochondrion | 1.2.1.39, 1.2.1.5 | Aldh1a3 | -
Aldehyde:NADP+ oxidoreductase Phenylalanine metabolism EC:1.2.1.5 | H2O + NADP+ + Phenylacetaldehyde => 2 H+ + NADPH + Phenylacetate | mitochondrion | 1.2.1.19, 1.2.1.5 | Aldh3b1 | -
Aldehyde:NADP+ oxidoreductase Phenylalanine metabolism EC:1.2.1.5 | H2O + NADP+ + Phenylacetaldehyde => 2 H+ + NADPH + Phenylacetate | mitochondrion | 1.2.1.19, 1.2.1.5 | Aldh3a1 | -
Aldehyde:NADP+ oxidoreductase Phenylalanine metabolism EC:1.2.1.5 | H2O + NADP+ + Phenylacetaldehyde => 2 H+ + NADPH + Phenylacetate | mitochondrion | 1.2.1.19, 1.2.1.5 | Aldh3b3 | -
Aldehyde:NADP+ oxidoreductase Phenylalanine metabolism EC:1.2.1.5 | H2O + NADP+ + Phenylacetaldehyde => 2 H+ + NADPH + Phenylacetate | mitochondrion | 1.2.1.19, 1.2.1.5 | Aldh3b2 | -
Aldehyde:NADP+ oxidoreductase Phenylalanine metabolism EC:1.2.1.5 | H2O + NADP+ + Phenylacetaldehyde => 2 H+ + NADPH + Phenylacetate | mitochondrion | 1.2.1.19, 1.2.1.5 | Aldh1a3 | -
(5-Glutamyl)-peptide:amino-acid 5-glutamyltransferase Cyanoamino acid metabolism EC:2.3.2.2 | L-3-Cyanoalanine + L-Glutamate + H+ => Gamma-Glutamyl-Beta-Cyanoalanine + H2O | extracellular | 2.3.2.2 | Ggt5 | -
(5-Glutamyl)-peptide:amino-acid 5-glutamyltransferase Cyanoamino acid metabolism EC:2.3.2.2 | L-3-Cyanoalanine + L-Glutamate + H+ => Gamma-Glutamyl-Beta-Cyanoalanine + H2O | extracellular | 2.3.2.2 | Ggt1 | -
(5-Glutamyl)-peptide:amino-acid 5-glutamyltransferase Cyanoamino acid metabolism EC:2.3.2.2 | L-3-Cyanoalanine + L-Glutamate + H+ => Gamma-Glutamyl-Beta-Cyanoalanine + H2O | extracellular | 2.3.2.2 | Ggt7 | -
(5-Glutamyl)-peptide:amino-acid 5-glutamyltransferase Cyanoamino acid metabolism EC:2.3.2.2 | L-3-Cyanoalanine + L-Glutamate + H+ => Gamma-Glutamyl-Beta-Cyanoalanine + H2O | extracellular | 2.3.2.2 | Ggt6 | -
(5-Glutamyl)-peptide:amino-acid 5-glutamyltransferase Cyanoamino acid metabolism EC:2.3.2.2 | L-3-Cyanoalanine + L-Glutamate + H+ => Gamma-Glutamyl-Beta-Cyanoalanine + H2O | extracellular | 2.3.2.2 | Ggt5 | -
(5-Glutamyl)-peptide:amino-acid 5-glutamyltransferase Cyanoamino acid metabolism EC:2.3.2.2 | L-3-Cyanoalanine + L-Glutamate + H+ => Gamma-Glutamyl-Beta-Cyanoalanine + H2O | extracellular | 2.3.2.2 | Ggt1 | -
(5-Glutamyl)-peptide:amino-acid 5-glutamyltransferase Cyanoamino acid metabolism EC:2.3.2.2 | L-3-Cyanoalanine + L-Glutamate + H+ => Gamma-Glutamyl-Beta-Cyanoalanine + H2O | extracellular | 2.3.2.2 | Ggt7 | -
(5-Glutamyl)-peptide:amino-acid 5-glutamyltransferase Cyanoamino acid metabolism EC:2.3.2.2 | L-3-Cyanoalanine + L-Glutamate + H+ => Gamma-Glutamyl-Beta-Cyanoalanine + H2O | extracellular | 2.3.2.2 | Ggt6 and Ggt1 | -
(5-Glutamyl)-Peptide:Amino-Acid 5-Glutamyltransferase Cyanoamino Acid Metabolism | L-3-Cyanoalanine + L-Glutamate + 2 H+ => Gamma-Glutamyl-3-Aminopropiononitrile + CO2 + H2O | extracellular | - | Ggt5 | -
(5-Glutamyl)-Peptide:Amino-Acid 5-Glutamyltransferase Cyanoamino Acid Metabolism | L-3-Cyanoalanine + L-Glutamate + 2 H+ => Gamma-Glutamyl-3-Aminopropiononitrile + CO2 + H2O | extracellular | - | Ggt1 | -
(5-Glutamyl)-Peptide:Amino-Acid 5-Glutamyltransferase Cyanoamino Acid Metabolism | L-3-Cyanoalanine + L-Glutamate + 2 H+ => Gamma-Glutamyl-3-Aminopropiononitrile + CO2 + H2O | extracellular | - | Ggt7 | -
(5-Glutamyl)-Peptide:Amino-Acid 5-Glutamyltransferase Cyanoamino Acid Metabolism | L-3-Cyanoalanine + L-Glutamate + 2 H+ => Gamma-Glutamyl-3-Aminopropiononitrile + CO2 + H2O | extracellular | - | Ggt6 | -
(5-Glutamyl)-Peptide:Amino-Acid 5-Glutamyltransferase Cyanoamino Acid Metabolism | L-3-Cyanoalanine + L-Glutamate + 2 H+ => Gamma-Glutamyl-3-Aminopropiononitrile + CO2 + H2O | extracellular | - | Ggt5 | -
(5-Glutamyl)-Peptide:Amino-Acid 5-Glutamyltransferase Cyanoamino Acid Metabolism | L-3-Cyanoalanine + L-Glutamate + 2 H+ => Gamma-Glutamyl-3-Aminopropiononitrile + CO2 + H2O | extracellular | - | Ggt1 | -
(5-Glutamyl)-Peptide:Amino-Acid 5-Glutamyltransferase Cyanoamino Acid Metabolism | L-3-Cyanoalanine + L-Glutamate + 2 H+ => Gamma-Glutamyl-3-Aminopropiononitrile + CO2 + H2O | extracellular | - | Ggt7 | -
(5-Glutamyl)-Peptide:Amino-Acid 5-Glutamyltransferase Cyanoamino Acid Metabolism | L-3-Cyanoalanine + L-Glutamate + 2 H+ => Gamma-Glutamyl-3-Aminopropiononitrile + CO2 + H2O | extracellular | - | Ggt6 and Ggt1 | -
(S)-3-Methyl-2-oxopentanoate:[dihydrolipoyllysine-residue (2-methylpropanoyl)transferase] lipoyllysine 2-oxidoreductase (decarboxylating, acceptor-2-methylpropanoylating) EC:1.2.4.4 | 3-Methyl-2-Oxopentanoate + H+ + Lipoamide => S-(2-Methylbutanoyl)-Dihydrolipoamide + CO2 | mitochondrion | 1.2.4.4 | Bckdha and Bckdhb and Tmem91 | -
(S)-2-methylbutanoyl-CoA:enzyme N6-(dihydrolipoyl)lysine S-(2-methylbutanoyl)transferase Valine, leucine and isoleucine degradation EC:2.3.1.168 | S-(2-Methylbutanoyl)-Dihydrolipoamide + CoA => 2-Methylbutanoyl Coenzyme A + Dihydrolipoamide | mitochondrion | 2.3.1.168 | Dbt | -
(S)-3-Hydroxyhexadecanoyl Coenzyme A Hydro-Lyase | H2O + Trans-Hexadec-2-Enoyl Coenzyme A => 3S-Hydroxyhexadecanoyl Coenzyme A | mitochondrion | - | Hadha and Ehhadh and Echs1 | -
3-Ketolactose galactohydrolase Galactose metabolism EC:3.2.1.23 | 3-Ketolactose + H2O => 3-Keto-Beta-D-Galactose + D-Glucose | extracellular | 3.2.1.23 | Glb1 | -
3-Hydroxy-2-Methylpropanoyl Coenzyme A Hydrolase | 3-Hydroxyisobutyryl Coenzyme A + H2O => 3-Hydroxy-2-Methylpropanoate + CoA + H+ | mitochondrion | - | Hibch | -
Spontaneous reaction | Thiosulfate + H2O => Hydrosulfide + 2 H+ + Sulfate | cytoplasm | - | - | -
Methylsterol Monooxygenase | 14-Demethyllanosterol + H+ + NADPH + 2 Oxygen => 4Alpha-Methylzymosterol-4-Carboxylate + 2 H2O + NADP+ | endoplasmic_reticulum | - | - | -
Amylo-1,6-glucosidase, 4-alpha-glucanotransferase EC:3.2.1.33 | D-Glucose + Glycogen, Structure 3 (Glycogenin-7[1,4-Glc]) => Glycogenin-G7G1 + H2O | cytoplasm | - | Agl | -
Amylo-1,6-glucosidase, 4-alpha-glucanotransferase EC:2.4.1.25 | Glycogenin-G7G1 => Phosphorylase-Limit Dextrin (Glycogenin-1,6{4[1,4-Glc], 4[1,4-Glc]}) | cytoplasm | - | Agl | -
Acyl-CoA Oxidase | Butanoyl Coenzyme A + Ubiquinone-10 => Crotonoyl Coenzyme A + Ubiquinol-10 | mitochondrion | - | Acox3 | -
Acyl-CoA Oxidase | Butanoyl Coenzyme A + Ubiquinone-10 => Crotonoyl Coenzyme A + Ubiquinol-10 | mitochondrion | - | Acox1 | -
Alcohol dehydrogenase (methanol) | Methanol + NAD+ => Formaldehyde + H+ + NADH | cytoplasm | 1.1.1.244 | Adh1 | -
Alcohol dehydrogenase (methanol) (reversible) | Formaldehyde + H+ + NADH => Methanol + NAD+ | cytoplasm | 1.1.1.244 | Adh1 | -
Alcohol dehydrogenase (methanol) | Methanol + NAD+ => Formaldehyde + H+ + NADH | cytoplasm | 1.1.1.244 | Adh7 | -
Alcohol dehydrogenase (methanol) (reversible) | Formaldehyde + H+ + NADH => Methanol + NAD+ | cytoplasm | 1.1.1.244 | Adh7 | -
Alcohol dehydrogenase (methanol) | Methanol + NAD+ => Formaldehyde + H+ + NADH | cytoplasm | 1.1.1.244 | Adh6b | -
Alcohol dehydrogenase (methanol) (reversible) | Formaldehyde + H+ + NADH => Methanol + NAD+ | cytoplasm | 1.1.1.244 | Adh6b | -
Alcohol dehydrogenase (methanol) | Methanol + NAD+ => Formaldehyde + H+ + NADH | cytoplasm | 1.1.1.244 | Adh5 | -
Alcohol dehydrogenase (methanol) (reversible) | Formaldehyde + H+ + NADH => Methanol + NAD+ | cytoplasm | 1.1.1.244 | Adh5 | -
Alcohol dehydrogenase (methanol) | Methanol + NAD+ => Formaldehyde + H+ + NADH | cytoplasm | 1.1.1.244 | Adh4 | -
Alcohol dehydrogenase (methanol) (reversible) | Formaldehyde + H+ + NADH => Methanol + NAD+ | cytoplasm | 1.1.1.244 | Adh4 | -
Alcohol dehydrogenase (methanol) | Methanol + NAD+ => Formaldehyde + H+ + NADH | cytoplasm | 1.1.1.244 | Adhfe1 | -
Alcohol dehydrogenase (methanol) (reversible) | Formaldehyde + H+ + NADH => Methanol + NAD+ | cytoplasm | 1.1.1.244 | Adhfe1 | -
Alcohol dehydrogenase (methanol) | Methanol + NAD+ => Formaldehyde + H+ + NADH | cytoplasm | 1.1.1.244 | Ptgr3 | -
Alcohol dehydrogenase (methanol) (reversible) | Formaldehyde + H+ + NADH => Methanol + NAD+ | cytoplasm | 1.1.1.244 | Ptgr3 | -
Peroxidase (multiple substrates) | Hydrogen Peroxide + Methanol => Formaldehyde + 2 H2O | cytoplasm | 1.11.1.21, 1.11.1.6, 1.11.1.7 | Epx | -
Fldact | Formaldehyde + 5,6,7,8-Tetrahydrofolate => H2O + 5,10-Methylenetetrahydrofolate | cytoplasm | - | - | -
S-(hydroxymethyl)glutathione synthase Methane metabolism EC:4.4.1.22 | Formaldehyde + Reduced Glutathione => Hydroxymethylglutathione | cytoplasm | - | - | -
S-(hydroxymethyl)glutathione synthase Methane metabolism EC:4.4.1.22 (reversible) | Hydroxymethylglutathione => Formaldehyde + Reduced Glutathione | cytoplasm | - | - | -
S-(hydroxymethyl)glutathione dehydrogenase Methane metabolism EC:1.1.1.284 | Hydroxymethylglutathione + NAD+ => S-Formylglutathionate + H+ + NADH | cytoplasm | - | Adh5 | -
S-(hydroxymethyl)glutathione dehydrogenase Methane metabolism EC:1.1.1.284 (reversible) | S-Formylglutathionate + H+ + NADH => Hydroxymethylglutathione + NAD+ | cytoplasm | - | Adh5 | -
Peroxidase (multiple substrates) | Hydrogen Peroxide + Methanol => Formaldehyde + 2 H2O | cytoplasm | 1.11.1.21, 1.11.1.6, 1.11.1.7 | Prdx6 | -
Band membrane protein-methyltransferase | S-Adenosyl-L-Methionine + Band Membrane Protein (Universal, Erythrocyte --> 2.1,3,4.1) => S-Adenosyl-L-Homocysteine + Band Membrane Protein (Methylated, Universal, Erythrocyte -> 2.1,3,4.1) + H+ | cytoplasm | - | - | -
Band membrane protein-methyltransferase (reversible) | S-Adenosyl-L-Homocysteine + Band Membrane Protein (Methylated, Universal, Erythrocyte -> 2.1,3,4.1) + H+ => S-Adenosyl-L-Methionine + Band Membrane Protein (Universal, Erythrocyte --> 2.1,3,4.1) | cytoplasm | - | - | -
Catechol O-Methyltransferase | S-Adenosyl-L-Methionine + N-Benzoylglycinate => O-Methylhippurate + S-Adenosyl-L-Homocysteine + H+ | cytoplasm | - | - | -
Cyanide sulfurtransferase, mitochondrial | Hydrogen Cyanide + Thiosulfate => H+ + Sulfite + Thiocyanate | mitochondrion | 2.8.1.1 | Tst | -
Cyanide sulfurtransferase, mitochondrial (reversible) | H+ + Sulfite + Thiocyanate => Hydrogen Cyanide + Thiosulfate | mitochondrion | 2.8.1.1 | Tst | -
D-Glyceraldehyde dehydrogenase | D-Glyceraldehyde + H2O + NAD+ => D-Glycerate + 2 H+ + NADH | cytoplasm | 1.2.1.3 | Aldh3a2 | -
D-Glyceraldehyde dehydrogenase (reversible) | D-Glycerate + 2 H+ + NADH => D-Glyceraldehyde + H2O + NAD+ | cytoplasm | 1.2.1.3 | Aldh3a2 | -
D-Glyceraldehyde dehydrogenase | D-Glyceraldehyde + H2O + NAD+ => D-Glycerate + 2 H+ + NADH | cytoplasm | 1.2.1.3 | Aldh2 | -
D-Glyceraldehyde dehydrogenase (reversible) | D-Glycerate + 2 H+ + NADH => D-Glyceraldehyde + H2O + NAD+ | cytoplasm | 1.2.1.3 | Aldh2 | -
D-Glyceraldehyde dehydrogenase | D-Glyceraldehyde + H2O + NAD+ => D-Glycerate + 2 H+ + NADH | cytoplasm | 1.2.1.3 | Aldh1b1 | -
D-Glyceraldehyde dehydrogenase (reversible) | D-Glycerate + 2 H+ + NADH => D-Glyceraldehyde + H2O + NAD+ | cytoplasm | 1.2.1.3 | Aldh1b1 | -
D-Glyceraldehyde dehydrogenase | D-Glyceraldehyde + H2O + NAD+ => D-Glycerate + 2 H+ + NADH | cytoplasm | 1.2.1.3 | Aldh9a1 | -
D-Glyceraldehyde dehydrogenase (reversible) | D-Glycerate + 2 H+ + NADH => D-Glyceraldehyde + H2O + NAD+ | cytoplasm | 1.2.1.3 | Aldh9a1 | -
D-Glyceraldehyde dehydrogenase | D-Glyceraldehyde + H2O + NAD+ => D-Glycerate + 2 H+ + NADH | cytoplasm | 1.2.1.3 | Aldh7a1 | -
D-Glyceraldehyde dehydrogenase (reversible) | D-Glycerate + 2 H+ + NADH => D-Glyceraldehyde + H2O + NAD+ | cytoplasm | 1.2.1.3 | Aldh7a1 | -
Glycerate kinase | ATP + D-Glycerate => 3-Phospho-D-Glycerate + ADP + H+ | cytoplasm | 2.7.1.31 | Glyctk | -
Gulonate dehydrogenase | D-Glucuronate + H+ + NADPH => L-Gulonate + NADP+ | cytoplasm | 1.1.1.19, 1.1.1.2 | Akr1a1 | -
Gulonate dehydrogenase (reversible) | L-Gulonate + NADP+ => D-Glucuronate + H+ + NADPH | cytoplasm | 1.1.1.19, 1.1.1.2 | Akr1a1 | -
Beta-Glucuronidase (reversible) | Gama-Carboxyethyl-Hydroxychroman + D-Glucuronate + H+ => Gama-Cehc-Glucuronide + H2O | cytoplasm | - | Kl | -
Beta-Glucuronidase | Gama-Cehc-Glucuronide + H2O => Gama-Carboxyethyl-Hydroxychroman + D-Glucuronate + H+ | cytoplasm | - | Kl | -
Glucuronosyltransferase | Gama-Carboxyethyl-Hydroxychroman + Uridine-5'-Diphosphate-Glucuronate => Gama-Cehc-Glucuronide + Uridine Diphosphate | cytoplasm | - | Ugt1a1 | -
UTP:Sedoheptulose 7-phosphate 1-phosphotransferase EC:2.7.1.11 (reversible) | Sedoheptulose 1,7-Bisphosphate + H+ + Uridine Diphosphate => Sedoheptulose 7-Phosphate + Uridine-5'-TrIphosphate | cytoplasm | - | Pfkl | -
ATP:Sedoheptulose 7-phosphate 1-phosphotransferase EC:2.7.1.11 | ATP + Sedoheptulose 7-Phosphate => Sedoheptulose 1,7-Bisphosphate + ADP + H+ | cytoplasm | - | Pfkl | -
Sedoheptulose 1,7-bisphosphate D-glyceraldehyde-3-phosphate-lyase Carbon fixation EC:4.1.2.13 | Sedoheptulose 1,7-Bisphosphate => Dihydroxyacetone Phosphate + D-Erythrose 4-Phosphate | cytoplasm | - | Aldoc | -
Sedoheptulose 1,7-bisphosphate D-glyceraldehyde-3-phosphate-lyase Carbon fixation EC:4.1.2.13 (reversible) | Dihydroxyacetone Phosphate + D-Erythrose 4-Phosphate => Sedoheptulose 1,7-Bisphosphate | cytoplasm | - | Aldoc | -
Sedoheptulose 1,7-bisphosphate D-glyceraldehyde-3-phosphate-lyase Carbon fixation EC:4.1.2.13 | Sedoheptulose 1,7-Bisphosphate => Dihydroxyacetone Phosphate + D-Erythrose 4-Phosphate | cytoplasm | - | Aldob | -
Sedoheptulose 1,7-bisphosphate D-glyceraldehyde-3-phosphate-lyase Carbon fixation EC:4.1.2.13 (reversible) | Dihydroxyacetone Phosphate + D-Erythrose 4-Phosphate => Sedoheptulose 1,7-Bisphosphate | cytoplasm | - | Aldob | -
Sedoheptulose 1,7-bisphosphate D-glyceraldehyde-3-phosphate-lyase Carbon fixation EC:4.1.2.13 | Sedoheptulose 1,7-Bisphosphate => Dihydroxyacetone Phosphate + D-Erythrose 4-Phosphate | cytoplasm | - | Aldoa | -
Sedoheptulose 1,7-bisphosphate D-glyceraldehyde-3-phosphate-lyase Carbon fixation EC:4.1.2.13 (reversible) | Dihydroxyacetone Phosphate + D-Erythrose 4-Phosphate => Sedoheptulose 1,7-Bisphosphate | cytoplasm | - | Aldoa | -
ATP:Sedoheptulose 7-phosphate 1-phosphotransferase EC:2.7.1.11 (reversible) | Sedoheptulose 1,7-Bisphosphate + ADP + H+ => ATP + Sedoheptulose 7-Phosphate | cytoplasm | - | Pfkl | -
UTP:Sedoheptulose 7-phosphate 1-phosphotransferase EC:2.7.1.11 | Sedoheptulose 7-Phosphate + Uridine-5'-TrIphosphate => Sedoheptulose 1,7-Bisphosphate + H+ + Uridine Diphosphate | cytoplasm | - | Pfkl | -
Beta-Glucuronidase (reversible) | 3'-Carboxy-Alpha-Chromanol + D-Glucuronate + H+ => Alpha-Cehc-Glucuronide + H2O | cytoplasm | - | Kl | -
Beta-Glucuronidase | Alpha-Cehc-Glucuronide + H2O => 3'-Carboxy-Alpha-Chromanol + D-Glucuronate + H+ | cytoplasm | - | Kl | -
Glucuronosyltransferase | 3'-Carboxy-Alpha-Chromanol + Uridine-5'-Diphosphate-Glucuronate => Alpha-Cehc-Glucuronide + Uridine Diphosphate | cytoplasm | - | Ugt1a1 | -
GTP:5-Hydroxy-L-Lysine O-Phosphotransferase | GTP + Erythro-5-Hydroxy-L-Lysine => 5-Phosphonooxy-L-Lysine + GDP | cytoplasm | - | Hykk | -
GTP:5-Hydroxy-L-Lysine O-Phosphotransferase (reversible) | 5-Phosphonooxy-L-Lysine + GDP => GTP + Erythro-5-Hydroxy-L-Lysine | cytoplasm | - | Hykk | -
5-Phosphonooxy-L-Lysine Phospho-Lyase | 5-Phosphonooxy-L-Lysine + H2O => L-Allysine + Ammonium + Orthophosphate | cytoplasm | - | Phykpl | -
RE0936 | Beta-Casomorphin + H2O => Beta-Casomorphin (1-6) + L-Isoleucine | extracellular | - | Ace2 | -
RE0936 (reversible) | Beta-Casomorphin (1-6) + L-Isoleucine => Beta-Casomorphin + H2O | extracellular | - | Ace2 | -
RE0937 (reversible) | Neocasomorphin (1-5) + L-Isoleucine => Neocasomorphin + H2O | extracellular | - | Ace2 | -
RE0937 | Neocasomorphin + H2O => Neocasomorphin (1-5) + L-Isoleucine | extracellular | - | Ace2 | -
RE0938 | Apelin-13 + H2O => Apelin (1-12) + L-Phenylalanine | extracellular | - | Ace2 | -
RE0938 (reversible) | Apelin (1-12) + L-Phenylalanine => Apelin-13 + H2O | extracellular | - | Ace2 | -
Chymase (reversible) | Kinetensin 1-7 + L-Leucine + L-Phenylalanine => Kinetensin + 2 H2O | extracellular | - | Cma1 | -
Chymase | Kinetensin + 2 H2O => Kinetensin 1-7 + L-Leucine + L-Phenylalanine | extracellular | - | Cma1 | -
Carboxypeptidase A (reversible) | Kinetensin 1-8 + L-Leucine => Kinetensin + H2O | extracellular | - | Cpa1 | -
Carboxypeptidase A | Kinetensin + H2O => Kinetensin 1-8 + L-Leucine | extracellular | - | Cpa1 | -
Carboxypeptidase A (reversible) | Kinetensin 1-8 + L-Leucine => Kinetensin + H2O | extracellular | - | Cpa2 | -
Carboxypeptidase A | Kinetensin + H2O => Kinetensin 1-8 + L-Leucine | extracellular | - | Cpa2 | -
Carboxypeptidase A (reversible) | Kinetensin 1-8 + L-Leucine => Kinetensin + H2O | extracellular | - | Cpa6 | -
Carboxypeptidase A | Kinetensin + H2O => Kinetensin 1-8 + L-Leucine | extracellular | - | Cpa6 | -
Carboxypeptidase A (reversible) | Kinetensin 1-8 + L-Leucine => Kinetensin + H2O | extracellular | - | Cpa5 | -
Carboxypeptidase A | Kinetensin + H2O => Kinetensin 1-8 + L-Leucine | extracellular | - | Cpa5 | -
Carboxypeptidase A (reversible) | Neuromedin N (1-4) + L-Leucine => Neuromedin N + H2O | extracellular | - | Cpa1 | -